v4.1.2 (JBiaggi/GECKO): Glyoxylate and dicarboxylate metabolism
Organism: Yarrowia lipolytica
83 reactions and 41 genes.

1. acetyl-CoA C-acetyltransferase, EC 2.3.1.9
   0.907568 prot_Q6CFB6 + 2 acetyl-CoA -> acetoacetyl-CoA + CoA  (cytoplasm)
   Genes: YALI0B08536g

2. acetyl-CoA C-acetyltransferase, EC 2.3.1.9
   4.09805 prot_Q6L8K7 + 2 acetyl-CoA -> acetoacetyl-CoA + CoA  (cytoplasm)
   Genes: YALI0E11099g

3. catalase, EC 1.11.1.6
   1.97438e-05 prot_Q6C3J7 + 2 hydrogen peroxide -> 2 H2O + oxygen  (cytoplasm)
   Genes: YALI0E34265g
   Evidence: PMID 3536508

4. catalase, EC 1.11.1.6
   1.95729e-05 prot_Q6C3H7 + 2 hydrogen peroxide -> 2 H2O + oxygen  (cytoplasm)
   Genes: YALI0E34749g
   Evidence: PMID 3536508

5. catalase, EC 1.11.1.6
   1.82422e-05 prot_Q6BZT7 + 2 hydrogen peroxide -> 2 H2O + oxygen  (cytoplasm)
   Genes: YALI0F30987g
   Evidence: PMID 3536508

6. catalase, EC 1.11.1.6
   1.97438e-05 prot_Q6C3J7 [cytoplasm] + 2 hydrogen peroxide [peroxisome] -> 2 H2O [peroxisome] + oxygen [peroxisome]
   Genes: YALI0E34265g
   Evidence: PMID 9931255

7. catalase, EC 1.11.1.6
   1.95729e-05 prot_Q6C3H7 [cytoplasm] + 2 hydrogen peroxide [peroxisome] -> 2 H2O [peroxisome] + oxygen [peroxisome]
   Genes: YALI0E34749g
   Evidence: PMID 9931255

8. catalase, EC 1.11.1.6
   1.82422e-05 prot_Q6BZT7 [cytoplasm] + 2 hydrogen peroxide [peroxisome] -> 2 H2O [peroxisome] + oxygen [peroxisome]
   Genes: YALI0F30987g
   Evidence: PMID 9931255

9. glutamine synthetase, EC 6.3.1.2
   0.214606 prot_Q6C3E0 + ammonium + ATP + L-glutamate -> ADP + H+ + L-glutamine + phosphate  (cytoplasm)
   Genes: YALI0F00506g
   Evidence: PMID 9611819
   Note: Reaction included due to bidirectional BLAST with S. cerevisiae gene, added by getModelFromHomology

10. malate synthase, EC 2.3.3.9
   0.103489 prot_Q6C8J4 [cytoplasm] + acetyl-CoA [peroxisome] + glyoxylate [peroxisome] + H2O [peroxisome] -> (S)-malate [peroxisome] + CoA [peroxisome] + H+ [peroxisome]
   Genes: YALI0D19140g
   Evidence: PMID 11846793

11. malate dehydrogenase, peroxisomal, EC 1.1.1.37
   0.00873381 prot_Q6C8V3 [cytoplasm] + (S)-malate [peroxisome] + NAD [peroxisome] -> H+ [peroxisome] + NADH [peroxisome] + oxaloacetate [peroxisome]
   Genes: YALI0D16753g
   Evidence: PMID 9175438
   Note: Reaction included due to bidirectional BLAST with S. cerevisiae gene, added by getModelFromHomology

12. citrate synthase, peroxisomal, EC 2.3.3.16
   0.0847937 prot_Q6C7I2 [cytoplasm] + acetyl-CoA [peroxisome] + H2O [peroxisome] + oxaloacetate [peroxisome] -> citrate [peroxisome] + CoA [peroxisome] + H+ [peroxisome]
   Genes: YALI0E00638g
   Evidence: PMID 10587442
   Note: Reaction included due to bidirectional BLAST with S. cerevisiae gene, added by getModelFromHomology

13. citrate synthase, peroxisomal, EC 2.3.3.16
   0.480388 prot_Q6C793 [cytoplasm] + acetyl-CoA [peroxisome] + H2O [peroxisome] + oxaloacetate [peroxisome] -> citrate [peroxisome] + CoA [peroxisome] + H+ [peroxisome]
   Genes: YALI0E02684g
   Evidence: PMID 10587442
   Note: Reaction included due to bidirectional BLAST with S. cerevisiae gene, added by getModelFromHomology

14. malate dehydrogenase, peroxisomal (reversible), EC 1.1.1.37
   8.19513e-05 prot_Q6C8V3 [cytoplasm] + H+ [peroxisome] + NADH [peroxisome] + oxaloacetate [peroxisome] -> (S)-malate [peroxisome] + NAD [peroxisome]
   Genes: YALI0D16753g
   Evidence: PMID 9175438
   Note: Reaction included due to bidirectional BLAST with S. cerevisiae gene, added by getModelFromHomology

15. malate dehydrogenase, peroxisomal, EC 1.1.1.37
   0.00843607 prot_Q6C5X9 [cytoplasm] + (S)-malate [peroxisome] + NAD [peroxisome] -> H+ [peroxisome] + NADH [peroxisome] + oxaloacetate [peroxisome]
   Genes: YALI0E14190g
   Evidence: PMID 9175438
   Note: Reaction included due to bidirectional BLAST with S. cerevisiae gene, added by getModelFromHomology

16. malate dehydrogenase, peroxisomal (reversible), EC 1.1.1.37
   7.91575e-05 prot_Q6C5X9 [cytoplasm] + H+ [peroxisome] + NADH [peroxisome] + oxaloacetate [peroxisome] -> (S)-malate [peroxisome] + NAD [peroxisome]
   Genes: YALI0E14190g
   Evidence: PMID 9175438
   Note: Reaction included due to bidirectional BLAST with S. cerevisiae gene, added by getModelFromHomology

17. malate synthase, EC 2.3.3.9
   0.106082 prot_Q6C5R9 [cytoplasm] + acetyl-CoA [peroxisome] + glyoxylate [peroxisome] + H2O [peroxisome] -> (S)-malate [peroxisome] + CoA [peroxisome] + H+ [peroxisome]
   Genes: YALI0E15708g
   Evidence: PMID 11846793

18. methylisocitrate lyase, EC 4.1.3.30
   0.353269 prot_P41555 [cytoplasm] + (2S,3R)-3-hydroxybutane-1,2,3-tricarboxylic acid [mitochondrion] -> pyruvate [mitochondrion] + succinate [mitochondrion]
   Genes: YALI0C16885g
   Evidence: PMID 16332871

19. pyruvate dehydrogenase, EC 1.2.4.1, 1.8.1.4, 2.3.1.12
   0.0248965 prot_Q6C0Y7 [cytoplasm] + 0.0205721 prot_Q6C4G4 [cytoplasm] + 0.0261443 prot_Q6C812 [cytoplasm] + 0.0303406 prot_Q6C8C6 [cytoplasm] + 0.0250149 prot_Q6CF67 [cytoplasm] + CoA [mitochondrion] + NAD [mitochondrion] + pyruvate [mitochondrion] -> acetyl-CoA [mitochondrion] + CO2 [mitochondrion] + NADH [mitochondrion]
   Genes: YALI0E27005g and YALI0F20702g and YALI0D20768g and YALI0B09845g and YALI0D23683g
   Evidence: PMID 8433986
   Note: Reaction included due to orthology and bidirectional BLAST with S. cerevisiae gene, added by getModelFromHomology, manual curated grRules

20. acetyl-CoA C-acetyltransferase, EC 2.3.1.9
   0.907568 prot_Q6CFB6 [cytoplasm] + 2 acetyl-CoA [mitochondrion] -> acetoacetyl-CoA [mitochondrion] + CoA [mitochondrion]
   Genes: YALI0B08536g

21. acetyl-CoA C-acetyltransferase, EC 2.3.1.9
   4.09805 prot_Q6L8K7 [cytoplasm] + 2 acetyl-CoA [mitochondrion] -> acetoacetyl-CoA [mitochondrion] + CoA [mitochondrion]
   Genes: YALI0E11099g

22. citrate synthase, EC 2.3.3.1
   0.0847937 prot_Q6C7I2 [cytoplasm] + acetyl-CoA [mitochondrion] + H2O [mitochondrion] + oxaloacetate [mitochondrion] -> citrate [mitochondrion] + CoA [mitochondrion] + H+ [mitochondrion]
   Genes: YALI0E00638g
   Evidence: PMID 9140965
   Note: Reaction included due to orthology and bidirectional BLAST with S. cerevisiae gene, added by getModelFromHomology

23. citrate to cis-aconitate(3-), EC 4.2.1.3
   1.03539 prot_Q6C9P6 [cytoplasm] + citrate [mitochondrion] -> cis-aconitate [mitochondrion] + H2O [mitochondrion]
   Genes: YALI0D09361g
   Evidence: PMID 21623372

24. cis-aconitate(3-) to isocitrate, EC 4.2.1.3
   0.0763747 prot_Q6C9P6 [cytoplasm] + cis-aconitate [mitochondrion] + H2O [mitochondrion] -> isocitrate [mitochondrion]
   Genes: YALI0D09361g
   Evidence: PMID 21623372

25. cis-aconitate(3-) to isocitrate (reversible), EC 4.2.1.3
   2.90656 prot_Q6C9P6 [cytoplasm] + isocitrate [mitochondrion] -> cis-aconitate [mitochondrion] + H2O [mitochondrion]
   Genes: YALI0D09361g
   Evidence: PMID 21623372

26. cis-aconitate(3-) to isocitrate, EC 4.2.1.3
   0.0488509 prot_Q6C5V2 [cytoplasm] + cis-aconitate [mitochondrion] + H2O [mitochondrion] -> isocitrate [mitochondrion]
   Genes: YALI0E14949g
   Evidence: PMID 21623372

27. cis-aconitate(3-) to isocitrate (reversible), EC 4.2.1.3
   2.05502 prot_Q6C5V2 [cytoplasm] + isocitrate [mitochondrion] -> cis-aconitate [mitochondrion] + H2O [mitochondrion]
   Genes: YALI0E14949g
   Evidence: PMID 21623372

28. citrate to cis-aconitate(3-) (reversible), EC 4.2.1.3
   0.0763747 prot_Q6C9P6 [cytoplasm] + cis-aconitate [mitochondrion] + H2O [mitochondrion] -> citrate [mitochondrion]
   Genes: YALI0D09361g
   Evidence: PMID 21623372

29. citrate to cis-aconitate(3-), EC 4.2.1.3
   0.683783 prot_Q6C5V2 [cytoplasm] + citrate [mitochondrion] -> cis-aconitate [mitochondrion] + H2O [mitochondrion]
   Genes: YALI0E14949g
   Evidence: PMID 21623372

30. citrate to cis-aconitate(3-) (reversible), EC 4.2.1.3
   0.0488509 prot_Q6C5V2 [cytoplasm] + cis-aconitate [mitochondrion] + H2O [mitochondrion] -> citrate [mitochondrion]
   Genes: YALI0E14949g
   Evidence: PMID 21623372

31. citrate synthase, EC 2.3.3.1
   0.480388 prot_Q6C793 [cytoplasm] + acetyl-CoA [mitochondrion] + H2O [mitochondrion] + oxaloacetate [mitochondrion] -> citrate [mitochondrion] + CoA [mitochondrion] + H+ [mitochondrion]
   Genes: YALI0E02684g
   Evidence: PMID 9140965
   Note: Reaction included due to orthology and bidirectional BLAST with S. cerevisiae gene, added by getModelFromHomology

32. methylisocitrate lyase, EC 4.1.3.30
   0.877276 prot_Q6BZP5 [cytoplasm] + (2S,3R)-3-hydroxybutane-1,2,3-tricarboxylic acid [mitochondrion] -> pyruvate [mitochondrion] + succinate [mitochondrion]
   Genes: YALI0F31999g
   Evidence: PMID 16332871

33. N-formyl-L-kynurenine amidohydrolase, EC 3.5.1.9
   0.344718 prot_Q6CCT4 + H2O + N-formyl-L-kynurenine -> formate + H+ + L-kynurenine  (cytoplasm)
   Genes: YALI0C06732g
   Evidence: PMID 18205391
   Note: Reaction included due to orthology with S. cerevisiae gene, added by getModelFromHomology

34. formate dehydrogenase, EC 1.2.1.2
   2.35892 prot_Q6CH50 + formate + NAD -> CO2 + NADH  (cytoplasm)
   Genes: YALI0A12353g
   Note: Reaction included due to bidirectional BLAST with S. cerevisiae gene, added by getModelFromHomology

35. formate dehydrogenase, EC 1.2.1.2
   4.98162 prot_Q6C009 + formate + NAD -> CO2 + NADH  (cytoplasm)
   Genes: YALI0F28765g
   Note: Reaction included due to bidirectional BLAST with S. cerevisiae gene, added by getModelFromHomology

36. formate dehydrogenase, EC 1.2.1.2
   4.26859 prot_Q6CDZ5 + formate + NAD -> CO2 + NADH  (cytoplasm)
   Genes: YALI0B19976g
   Note: Reaction included due to bidirectional BLAST with S. cerevisiae gene, added by getModelFromHomology

37. formate dehydrogenase, EC 1.2.1.2
   4.87764 prot_Q6CDN8 + formate + NAD -> CO2 + NADH  (cytoplasm)
   Genes: YALI0B22506g
   Note: Reaction included due to bidirectional BLAST with S. cerevisiae gene, added by getModelFromHomology

38. formate dehydrogenase, EC 1.2.1.2
   3.9406 prot_Q6CCN0 + formate + NAD -> CO2 + NADH  (cytoplasm)
   Genes: YALI0C08074g
   Note: Reaction included due to bidirectional BLAST with S. cerevisiae gene, added by getModelFromHomology

39. formate dehydrogenase, EC 1.2.1.2
   4.75176 prot_Q6CBY8 + formate + NAD -> CO2 + NADH  (cytoplasm)
   Genes: YALI0C14344g
   Note: Reaction included due to bidirectional BLAST with S. cerevisiae gene, added by getModelFromHomology

40. formate dehydrogenase, EC 1.2.1.2
   3.11284 prot_Q6C5X6 + formate + NAD -> CO2 + NADH  (cytoplasm)
   Genes: YALI0E14256g
   Note: Reaction included due to bidirectional BLAST with S. cerevisiae gene, added by getModelFromHomology

41. formate dehydrogenase, EC 1.2.1.2
   4.01275 prot_Q6C5R4 + formate + NAD -> CO2 + NADH  (cytoplasm)
   Genes: YALI0E15840g
   Note: Reaction included due to bidirectional BLAST with S. cerevisiae gene, added by getModelFromHomology

42. formate dehydrogenase, EC 1.2.1.2
   4.2203 prot_Q6C1S2 + formate + NAD -> CO2 + NADH  (cytoplasm)
   Genes: YALI0F13937g
   Note: Reaction included due to bidirectional BLAST with S. cerevisiae gene, added by getModelFromHomology

43. formate dehydrogenase, EC 1.2.1.2
   4.72794 prot_Q6C1I4 + formate + NAD -> CO2 + NADH  (cytoplasm)
   Genes: YALI0F15983g
   Note: Reaction included due to bidirectional BLAST with S. cerevisiae gene, added by getModelFromHomology

44. N-formyl-L-kynurenine amidohydrolase, EC 3.5.1.9
   0.0474103 prot_Q6C748 + H2O + N-formyl-L-kynurenine -> formate + H+ + L-kynurenine  (cytoplasm)
   Genes: YALI0E03806g
   Evidence: PMID 18205391
   Note: Reaction included due to orthology with S. cerevisiae gene, added by getModelFromHomology

45. tetrahydrofolate aminomethyltransferase, EC 1.4.4.2, 1.8.1.4, 2.1.2.10
   0.854835 prot_Q6C340 [cytoplasm] + 0.369917 prot_Q6C7J7 [cytoplasm] + 1.03155 prot_Q6C8C6 [cytoplasm] + 2.11052 prot_Q6CHE0 [cytoplasm] + 5,10-methenyl-THF [mitochondrion] + H2O [mitochondrion] -> 5-formyltetrahydrofolic acid [mitochondrion] + H+ [mitochondrion]
   Genes: YALI0E00242g and YALI0F02849g and YALI0D20768g and YALI0A09856g
   Note: Reaction included due to orthology and bidirectional BLAST with S. cerevisiae gene, added by getModelFromHomology, manual curated grRules

46. 2-methylcitrate synthase, EC 2.3.3.1
   0.0847937 prot_Q6C7I2 [cytoplasm] + H2O [mitochondrion] + oxaloacetate [mitochondrion] + propionyl-CoA [mitochondrion] -> 2-methylcitrate [mitochondrion] + CoA [mitochondrion] + H+ [mitochondrion]
   Genes: YALI0E00638g
   Evidence: PMID 16332871

47. 2-methylcitrate synthase, EC 2.3.3.1
   0.062261 prot_Q6C793 [cytoplasm] + H2O [mitochondrion] + oxaloacetate [mitochondrion] + propionyl-CoA [mitochondrion] -> 2-methylcitrate [mitochondrion] + CoA [mitochondrion] + H+ [mitochondrion]
   Genes: YALI0E02684g
   Evidence: PMID 16332871

48. alanine glyoxylate aminotransferase, EC 2.6.1.44
   0.0866942 prot_Q6C5N1 + glyoxylate + L-alanine -> L-glycine + pyruvate  (cytoplasm)
   Genes: YALI0E16643g
   Note: Reaction included due to bidirectional BLAST with S. cerevisiae gene, added by getModelFromHomology

49. glycine hydroxymethyltransferase (reversible), EC 2.1.2.1
   27.1984 prot_Q6C859 + 5,10-methylenetetrahydrofolate + H2O + L-glycine -> L-serine + THF  (cytoplasm)
   Genes: YALI0D22484g
   Evidence: PMID 8852837

50. glycine hydroxymethyltransferase, EC 2.1.2.1
   0.0230039 prot_Q6C859 + L-serine + THF -> 5,10-methylenetetrahydrofolate + H2O + L-glycine  (cytoplasm)
   Genes: YALI0D22484g
   Evidence: PMID 8852837

51. glycine hydroxymethyltransferase (reversible), EC 2.1.2.1
   5.85012 prot_Q6C5P5 + 5,10-methylenetetrahydrofolate + H2O + L-glycine -> L-serine + THF  (cytoplasm)
   Genes: YALI0E16346g
   Evidence: PMID 8852837

52. glycine hydroxymethyltransferase, EC 2.1.2.1
   0.0224379 prot_Q6C5P5 + L-serine + THF -> 5,10-methylenetetrahydrofolate + H2O + L-glycine  (cytoplasm)
   Genes: YALI0E16346g
   Evidence: PMID 8852837

53. citrate to cis-aconitate(3-), cytoplasmic, EC 4.2.1.3
   1.03539 prot_Q6C9P6 + citrate -> cis-aconitate + H2O  (cytoplasm)
   Genes: YALI0D09361g
   Evidence: PMID 15975908

54. citrate to cis-aconitate(3-), cytoplasmic (reversible), EC 4.2.1.3
   0.0763747 prot_Q6C9P6 + cis-aconitate + H2O -> citrate  (cytoplasm)
   Genes: YALI0D09361g
   Evidence: PMID 15975908

55. citrate to cis-aconitate(3-), cytoplasmic, EC 4.2.1.3
   0.683783 prot_Q6C5V2 + citrate -> cis-aconitate + H2O  (cytoplasm)
   Genes: YALI0E14949g
   Evidence: PMID 15975908

56. citrate to cis-aconitate(3-), cytoplasmic (reversible), EC 4.2.1.3
   0.0488509 prot_Q6C5V2 + cis-aconitate + H2O -> citrate  (cytoplasm)
   Genes: YALI0E14949g
   Evidence: PMID 15975908

57. cis-aconitate(3-) to isocitrate, EC 4.2.1.3
   0.0763747 prot_Q6C9P6 + cis-aconitate + H2O -> isocitrate  (cytoplasm)
   Genes: YALI0D09361g
   Evidence: PMID 15975908

58. isocitrate lyase, EC 4.1.3.1, 4.1.3.30
   1.43223 prot_P41555 + isocitrate -> glyoxylate + succinate  (cytoplasm)
   Genes: YALI0C16885g

59. malate synthase, EC 2.3.3.9
   0.103489 prot_Q6C8J4 + acetyl-CoA + glyoxylate + H2O -> (S)-malate + CoA + H+  (cytoplasm)
   Genes: YALI0D19140g

60. malate dehydrogenase, cytoplasmic, EC 1.1.1.37
   0.00843607 prot_Q6C5X9 + (S)-malate + NAD -> H+ + NADH + oxaloacetate  (cytoplasm)
   Genes: YALI0E14190g
   Evidence: PMID 11914276
   Note: Reaction included due to bidirectional BLAST with S. cerevisiae gene, added by getModelFromHomology

61. malate dehydrogenase, cytoplasmic (reversible), EC 1.1.1.37
   7.91575e-05 prot_Q6C5X9 + H+ + NADH + oxaloacetate -> (S)-malate + NAD  (cytoplasm)
   Genes: YALI0E14190g
   Evidence: PMID 11914276
   Note: Reaction included due to bidirectional BLAST with S. cerevisiae gene, added by getModelFromHomology

62. malate synthase, EC 2.3.3.9
   0.106082 prot_Q6C5R9 + acetyl-CoA + glyoxylate + H2O -> (S)-malate + CoA + H+  (cytoplasm)
   Genes: YALI0E15708g

63. isocitrate lyase, EC 4.1.3.1, 4.1.3.30
   2.54137 prot_Q6BZP5 + isocitrate -> glyoxylate + succinate  (cytoplasm)
   Genes: YALI0F31999g

64. cis-aconitate(3-) to isocitrate (reversible), EC 4.2.1.3
   2.90656 prot_Q6C9P6 + isocitrate -> cis-aconitate + H2O  (cytoplasm)
   Genes: YALI0D09361g
   Evidence: PMID 15975908

65. cis-aconitate(3-) to isocitrate, EC 4.2.1.3
   0.0488509 prot_Q6C5V2 + cis-aconitate + H2O -> isocitrate  (cytoplasm)
   Genes: YALI0E14949g
   Evidence: PMID 15975908

66. cis-aconitate(3-) to isocitrate (reversible), EC 4.2.1.3
   2.05502 prot_Q6C5V2 + isocitrate -> cis-aconitate + H2O  (cytoplasm)
   Genes: YALI0E14949g
   Evidence: PMID 15975908

67. glycine cleavage system, EC 1.4.4.2, 1.8.1.4, 2.1.2.10
   3.34138 prot_Q6C340 [cytoplasm] + 1.44593 prot_Q6C7J7 [cytoplasm] + 4.03215 prot_Q6C8C6 [cytoplasm] + 8.24963 prot_Q6CHE0 [cytoplasm] + L-glycine [mitochondrion] + NAD [mitochondrion] + THF [mitochondrion] -> 5,10-methylenetetrahydrofolate [mitochondrion] + ammonium [mitochondrion] + CO2 [mitochondrion] + NADH [mitochondrion]
   Genes: YALI0E00242g and YALI0F02849g and YALI0D20768g and YALI0A09856g
   Note: Reaction included due to orthology and bidirectional BLAST with S. cerevisiae gene, added by getModelFromHomology, manual curated grRules

68. glycine hydroxymethyltransferase (reversible), EC 2.1.2.1
   27.1984 prot_Q6C859 [cytoplasm] + 5,10-methylenetetrahydrofolate [mitochondrion] + H2O [mitochondrion] + L-glycine [mitochondrion] -> L-serine [mitochondrion] + THF [mitochondrion]
   Genes: YALI0D22484g
   Evidence: PMID 22672422, 8852837

69. glycine hydroxymethyltransferase, EC 2.1.2.1
   0.0230039 prot_Q6C859 [cytoplasm] + L-serine [mitochondrion] + THF [mitochondrion] -> 5,10-methylenetetrahydrofolate [mitochondrion] + H2O [mitochondrion] + L-glycine [mitochondrion]
   Genes: YALI0D22484g
   Evidence: PMID 22672422, 8852837

70. glycine hydroxymethyltransferase (reversible), EC 2.1.2.1
   5.85012 prot_Q6C5P5 [cytoplasm] + 5,10-methylenetetrahydrofolate [mitochondrion] + H2O [mitochondrion] + L-glycine [mitochondrion] -> L-serine [mitochondrion] + THF [mitochondrion]
   Genes: YALI0E16346g
   Evidence: PMID 22672422, 8852837

71. glycine hydroxymethyltransferase, EC 2.1.2.1
   0.0224379 prot_Q6C5P5 [cytoplasm] + L-serine [mitochondrion] + THF [mitochondrion] -> 5,10-methylenetetrahydrofolate [mitochondrion] + H2O [mitochondrion] + L-glycine [mitochondrion]
   Genes: YALI0E16346g
   Evidence: PMID 22672422, 8852837

72. glycine-cleavage complex (lipoamide), EC 1.4.4.2, 1.8.1.4, 2.1.2.10
   0.0188281 prot_Q6C340 [cytoplasm] + 0.00814758 prot_Q6C7J7 [cytoplasm] + 0.0227204 prot_Q6C8C6 [cytoplasm] + 0.0464852 prot_Q6CHE0 [cytoplasm] + H+ [mitochondrion] + L-glycine [mitochondrion] + lipoamide [mitochondrion] -> CO2 [mitochondrion] + S(8)-aminomethyldihydrolipoamide [mitochondrion]
   Genes: YALI0E00242g and YALI0F02849g and YALI0D20768g and YALI0A09856g
   Note: Reaction included due to orthology and bidirectional BLAST with S. cerevisiae gene, added by getModelFromHomology, manual curated grRules

73. glycine-cleavage system (lipoamide), EC 1.4.4.2, 1.8.1.4, 2.1.2.10
   0.702061 prot_Q6C340 [cytoplasm] + 0.303806 prot_Q6C7J7 [cytoplasm] + 0.847197 prot_Q6C8C6 [cytoplasm] + 1.73334 prot_Q6CHE0 [cytoplasm] + S(8)-aminomethyldihydrolipoamide [mitochondrion] + THF [mitochondrion] -> 5,10-methylenetetrahydrofolate [mitochondrion] + ammonium [mitochondrion] + dihydrolipoamide [mitochondrion]
   Genes: YALI0E00242g and YALI0F02849g and YALI0D20768g and YALI0A09856g
   Note: Reaction included due to orthology and bidirectional BLAST with S. cerevisiae gene, added by getModelFromHomology, manual curated grRules

74. glycine-cleavage complex (lipoamide), EC 1.2.4.2, 1.4.4.2, 1.8.1.4, 2.1.2.10, 2.3.1.61
   0.0135923 prot_Q6C340 [cytoplasm] + 0.00588184 prot_Q6C7J7 [cytoplasm] + 0.0164022 prot_Q6C8C6 [cytoplasm] + 0.0335583 prot_Q6CHE0 [cytoplasm] + dihydrolipoamide [mitochondrion] + NAD [mitochondrion] -> H+ [mitochondrion] + lipoamide [mitochondrion] + NADH [mitochondrion]
   Genes: YALI0E00242g and YALI0F02849g and YALI0D20768g and YALI0A09856g
   Note: Reaction included due to orthology and bidirectional BLAST with S. cerevisiae gene, added by getModelFromHomology, manual curated grRules

75. oxoglutarate dehydrogenase (lipoamide), EC 1.2.4.2, 1.8.1.4, 2.3.1.61
   0.0486757 prot_Q6C3M8 [cytoplasm] + 0.0208967 prot_Q6C5L8 [cytoplasm] + 0.0227204 prot_Q6C8C6 [cytoplasm] + 2-oxoglutarate [mitochondrion] + H+ [mitochondrion] + lipoamide [mitochondrion] -> CO2 [mitochondrion] + S(8)-succinyldihydrolipoamide [mitochondrion]
   Genes: YALI0E16929g and YALI0D20768g and YALI0E33517g
   Evidence: PMID 10224250
   Note: Reaction included due to bidirectional BLAST with S. cerevisiae gene, added by getModelFromHomology

76. oxoglutarate dehydrogenase (dihydrolipoamide S-succinyltransferase), EC 1.2.4.2, 1.8.1.4, 2.3.1.61
   3.94079 prot_Q6C3M8 [cytoplasm] + 1.6918 prot_Q6C5L8 [cytoplasm] + 1.83945 prot_Q6C8C6 [cytoplasm] + CoA [mitochondrion] + S(8)-succinyldihydrolipoamide [mitochondrion] -> dihydrolipoamide [mitochondrion] + succinyl-CoA [mitochondrion]
   Genes: YALI0E16929g and YALI0D20768g and YALI0E33517g
   Evidence: PMID 2178788
   Note: Reaction included due to bidirectional BLAST with S. cerevisiae gene, added by getModelFromHomology

77. glycine-cleavage complex (lipoylprotein), EC 1.4.4.2, 1.8.1.4, 2.1.2.10
   3.34138 prot_Q6C340 [cytoplasm] + 1.44593 prot_Q6C7J7 [cytoplasm] + 4.03215 prot_Q6C8C6 [cytoplasm] + 8.24963 prot_Q6CHE0 [cytoplasm] + H+ [mitochondrion] + L-glycine [mitochondrion] + lipoylprotein [mitochondrion] -> CO2 [mitochondrion] + S(8)-aminomethyldihydrolipoylprotein [mitochondrion]
   Genes: YALI0E00242g and YALI0F02849g and YALI0D20768g and YALI0A09856g
   Note: Reaction included due to orthology and bidirectional BLAST with S. cerevisiae gene, added by getModelFromHomology, manual curated grRules

78. glycine-cleavage complex (lipoylprotein), EC 1.4.4.2, 1.8.1.4, 2.1.2.10
   3.41573 prot_Q6C340 [cytoplasm] + 1.47811 prot_Q6C7J7 [cytoplasm] + 4.12186 prot_Q6C8C6 [cytoplasm] + 8.43319 prot_Q6CHE0 [cytoplasm] + S(8)-aminomethyldihydrolipoylprotein [mitochondrion] + THF [mitochondrion] -> 5,10-methylenetetrahydrofolate [mitochondrion] + ammonium [mitochondrion] + dihydrolipoylprotein [mitochondrion]
   Genes: YALI0E00242g and YALI0F02849g and YALI0D20768g and YALI0A09856g
   Note: Reaction included due to orthology and bidirectional BLAST with S. cerevisiae gene, added by getModelFromHomology, manual curated grRules

79. glycine-cleavage complex (lipoylprotein), EC 1.4.4.2, 1.8.1.4, 2.1.2.10
   0.0135923 prot_Q6C340 [cytoplasm] + 0.00588184 prot_Q6C7J7 [cytoplasm] + 0.0164022 prot_Q6C8C6 [cytoplasm] + 0.0335583 prot_Q6CHE0 [cytoplasm] + dihydrolipoylprotein [mitochondrion] + NAD [mitochondrion] -> H+ [mitochondrion] + lipoylprotein [mitochondrion] + NADH [mitochondrion]
   Genes: YALI0E00242g and YALI0F02849g and YALI0D20768g and YALI0A09856g
   Note: Reaction included due to orthology and bidirectional BLAST with S. cerevisiae gene, added by getModelFromHomology, manual curated grRules

80. malate dehydrogenase, EC 1.1.1.37
   0.00873381 prot_Q6C8V3 [cytoplasm] + (S)-malate [mitochondrion] + NAD [mitochondrion] -> H+ [mitochondrion] + NADH [mitochondrion] + oxaloacetate [mitochondrion]
   Genes: YALI0D16753g
   Evidence: PMID 9175438

81. malate dehydrogenase (reversible), EC 1.1.1.37
   8.19513e-05 prot_Q6C8V3 [cytoplasm] + H+ [mitochondrion] + NADH [mitochondrion] + oxaloacetate [mitochondrion] -> (S)-malate [mitochondrion] + NAD [mitochondrion]
   Genes: YALI0D16753g
   Evidence: PMID 9175438

82. malate dehydrogenase, EC 1.1.1.37
   0.00843607 prot_Q6C5X9 [cytoplasm] + (S)-malate [mitochondrion] + NAD [mitochondrion] -> H+ [mitochondrion] + NADH [mitochondrion] + oxaloacetate [mitochondrion]
   Genes: YALI0E14190g
   Evidence: PMID 9175438

83. malate dehydrogenase (reversible), EC 1.1.1.37
   7.91575e-05 prot_Q6C5X9 [cytoplasm] + H+ [mitochondrion] + NADH [mitochondrion] + oxaloacetate [mitochondrion] -> (S)-malate [mitochondrion] + NAD [mitochondrion]
   Genes: YALI0E14190g
   Evidence: PMID 9175438